# Cardiolipin Biosynthesis CL(i-13:0/i-14:0/a-17:0/a-13:0) (SMP0057595, PW058520)

Organism: Homo sapiens
Category: Disease

## Summary
Cardiolipin (CL) is an important component of the inner mitochondrial membrane where it constitutes about 20% of the total lipid composition. It is essential for the optimal function of numerous enzymes that are involved in mitochondrial energy metabolism. (Wikipedia) Cardiolipin biosynthesis occurs mainly in the mitochondria, but there also exists an alternative synthesis route for CDP-diacylglycerol that takes place in the endoplasmic reticulum. This second route may supplement this pathway. All membrane-localized enzymes are coloured dark green in the image. First, dihydroxyacetone phosphate (or glycerone phosphate) from glycolysis is used by the cytosolic enzyme glycerol-3-phosphate dehydrogenase [NAD(+)] to synthesize sn-glycerol 3-phosphate. Second, the mitochondrial outer membrane enzyme glycerol-3-phosphate acyltransferase esterifies an acyl-group to the sn-1 position of sn-glycerol 3-phosphate to form 1-acyl-sn-glycerol 3-phosphate (lysophosphatidic acid or LPA). Third, the enzyme 1-acyl-sn-glycerol-3-phosphate acyltransferase converts LPA into phosphatidic acid (PA or 1,2-diacyl-sn-glycerol 3-phosphate) by esterifying an acyl-group to the sn-2 position of the glycerol backbone. PA is then transferred to the inner mitochondrial membrane to continue cardiolipin synthesis. Fourth, magnesium-dependent phosphatidate cytidylyltransferase catalyzes the conversion of PA into CDP-diacylglycerol. Fifth, CDP-diacylglycerol--glycerol-3-phosphate 3-phosphatidyltransferase synthesizes phosphatidylglycerophosphate (PGP). Sixth, phosphatidylglycerophosphatase and protein-tyrosine phosphatase dephosphorylates PGP to form phosphatidylglycerol (PG). Last, cardiolipin synthase catalyzes the synthesis of cardiolipin by transferring a phosphatidyl group from a second CDP-diacylglycerol to PG. It requires a divalent metal cation cofactor. Newly synthesized cardiolipins undergo remodeling, a process carried out by the enzyme tafazzin. A mutated tafazzin gene disrupts this post-synthetic remodeling and causes Barth syndrome (BTHS), an X-linked human disease (PMID: 16973164). BTHS patients seem to lack acyl specificity and consequently, many potential cardiolipin species can exist (PMID: 16226238).

## Reactions
1. NADH + Dihydroxyacetone phosphate + Hydrogen Ion => NAD + Glycerol 3-phosphate; catalysed by Glycerol-3-phosphate dehydrogenase [NAD(+)], cytoplasmic (GPD1)
2. Isotridecanoyl-CoA + Glycerol 3-phosphate => Coenzyme A + LPA(i-13:0/0:0); catalysed by Glycerol-3-phosphate acyltransferase 1, mitochondrial (GPAM)
3. LPA(i-13:0/0:0) + Isotetradecanoyl-CoA => Coenzyme A + PA(i-13:0/i-14:0); catalysed by 1-acyl-sn-glycerol-3-phosphate acyltransferase epsilon (AGPAT5)
4. Cytidine triphosphate + PA(i-13:0/i-14:0) => CDP-DG(i-13:0/i-14:0) + Pyrophosphate; catalysed by Phosphatidate cytidylyltransferase 2 (CDS2); EC 2.7.7.41
5. CDP-DG(i-13:0/i-14:0) + Glycerol 3-phosphate => Cytidine monophosphate + PGP(i-13:0/i-14:0); catalysed by CDP-diacylglycerol--glycerol-3-phosphate 3-phosphatidyltransferase, mitochondrial (PGS1); EC 2.7.8.5
6. Water + PGP(i-13:0/i-14:0) => Phosphate + PG(i-13:0/i-14:0); catalysed by Phosphatidylglycerophosphatase and protein-tyrosine phosphatase 1 (PTPMT1)
7. CDP-DG(a-17:0/a-13:0) + PG(i-13:0/i-14:0) => Cytidine monophosphate + CL(i-13:0/i-14:0/a-17:0/a-13:0); catalysed by Cardiolipin synthase (CRLS1)

## Linked pathways
Glycolysis via Dihydroxyacetone phosphate

## Proteins
Phosphatidate cytidylyltransferase 2 (CDS2, O95674); Cardiolipin synthase (CRLS1, Q9UJA2); CDP-diacylglycerol--glycerol-3-phosphate 3-phosphatidyltransferase, mitochondrial (PGS1, Q32NB8); Glycerol-3-phosphate acyltransferase 1, mitochondrial (GPAM, Q9HCL2); Glycerol-3-phosphate dehydrogenase [NAD(+)], cytoplasmic (GPD1, P21695); Phosphatidylglycerophosphatase and protein-tyrosine phosphatase 1 (PTPMT1, Q8WUK0); 1-acyl-sn-glycerol-3-phosphate acyltransferase epsilon (AGPAT5, Q9NUQ2)

## Metabolites
CDP-DG(a-17:0/a-13:0); CDP-DG(i-13:0/i-14:0); CL(i-13:0/i-14:0/a-17:0/a-13:0); Coenzyme A; Cytidine monophosphate; Cytidine triphosphate; Dihydroxyacetone phosphate; Glycerol 3-phosphate; Hydrogen Ion; Isotetradecanoyl-CoA; Isotridecanoyl-CoA; LPA(i-13:0/0:0); NAD; NADH; PA(i-13:0/i-14:0); PG(i-13:0/i-14:0); PGP(i-13:0/i-14:0); Phosphate; Pyrophosphate; Water

## References
PMID 16678169, PMID 21173190, PMID 22409430, PMID 18238778, PMID 16460752, PMID 24549054, PMID 7772607, PMID 14702039, PMID 17974005